One subsystem of output_pathwaytools_IAI1 (PaulineGHG/aucomana), a genome-scale metabolic model of an organism or community that the file does not name: 6 reactions and 6 genes.

1. IMP dehydrogenase
   NAD+ + IMP + H2O ⇌ XMP + NADH + H+  (cytosol)
   Genes: ECIAI1_2560

2. bifunctional UDP-sugar hydrolase and 5'-nucleotidase
   XMP + H2O → xanthosine + phosphate  (cytosol)
   Genes: (ECIAI1_0652) or (ECIAI1_0483)

3. ribonucleoside hydrolase 3
   xanthosine + H2O → D-ribofuranose + xanthine  (cytosol)
   Genes: ECIAI1_0031

4. xanthine dehydrogenase
   xanthine + H2O + NAD+ ⇌ urate + NADH + H+  (cytosol)
   Genes: (ECIAI1_2986) or (ECIAI1_2987)

5. ribonucleoside hydrolase 3
   inosine + H2O → D-ribofuranose + hypoxanthine  (cytosol)
   Genes: ECIAI1_0031

6. xanthine dehydrogenase
   hypoxanthine + NAD+ + H2O → xanthine + NADH + H+  (cytosol)
   Genes: (ECIAI1_2986) or (ECIAI1_2987)

Genes: ECIAI1_2560, ECIAI1_0031, ECIAI1_2986, ECIAI1_2987, ECIAI1_0652, ECIAI1_0483

Subsystem: adenosine nucleotides degradation I